Arginine and proline metabolism in an organism or community that the file does not name
Subsystem of Model Exported from COBRA Toolbox (CarolinSchulte/bacteroid-metabolism), a genome-scale metabolic model of an organism or community that the file does not name. It holds 16 reactions and 18 genes.

reaction | equation | compartment | EC | gene rule | PMID
acetylornithine deacetylase | H2O + N-Acetylornithine <-> Acetate + Ornithine | cytosol_0 | 3.5.1.16 | RL_RS36080 | -
L-Ornithine carboxy-lyase | Ornithine + H+ -> CO2 + Putrescine | cytosol_0 | 4.1.1.17 | RL_RS21430 | -
homospermidine synthase | 2 Putrescine <-> NH3 + Homospermidine | cytosol_0 | 2.5.1.44 | RL_RS21015 | -
L-Ornithine ammonia-lyase(cyclizing) | Ornithine -> NH3 + L-Proline | cytosol_0 | 4.3.1.12 | RL_RS00300 | -
ornithine carbamoyltransferase | Ornithine + Carbamoylphosphate -> Phosphate + H+ + Citrulline | cytosol_0 | 2.1.3.3 | RL_RS02890 | -
argininosuccinate synthase | ATP + L-Aspartate + Citrulline <-> PPi + AMP + H+ + L-Argininosuccinate | cytosol_0 | 6.3.4.5 | RL_RS23260 | -
argininosuccinate lyase | L-Argininosuccinate <-> L-Arginine + Fumarate | cytosol_0 | 4.3.2.1 | RL_RS22295 | -
L-Arginine amidinohydrolase | H2O + L-Arginine -> Ornithine + Urea | cytosol_0 | 3.5.3.1 | RL_RS22615 | -
glutamate N-acetyltransferase | L-Glutamate + N-Acetylornithine <-> Ornithine + N-Acetyl-L-glutamate | cytosol_0 | 2.3.1.35 | RL_RS22155 | -
acetylglutamate kinase (NAG kinase) | ATP + N-Acetyl-L-glutamate <-> ADP + n-acetylglutamyl-phosphate | cytosol_0 | 2.7.2.8 | RL_RS02315 | -
N-acetyl-gamma-glutamyl-phosphate reductase | NADPH + H+ + n-acetylglutamyl-phosphate -> NADP + Phosphate + 2-Acetamido-5-oxopentanoate | cytosol_0 | 1.2.1.38 | RL_RS08660 | -
N2-Acetyl-L-ornithine:2-oxoglutarate aminotransferase | 2-Oxoglutarate + N-Acetylornithine <-> L-Glutamate + 2-Acetamido-5-oxopentanoate | cytosol_0 | 2.6.1.11 | RL_RS02885 | -
L-glutamate N-acetyltransferase | Acetyl-CoA + L-Glutamate -> CoA + H+ + N-Acetyl-L-glutamate | cytosol_0 | 2.3.1.1 | RL_RS22155 | -
urea carboxylase | ATP + Urea + H2CO3 -> ADP + Phosphate + H+ + Allophanate | cytosol_0 | 6.3.4.6 | RL_RS27300 or RL_RS27305 | -
Urea-1-carboxylate amidohydrolase | H2O + 3 H+ + Allophanate -> 2 CO2 + 2 NH3 | cytosol_0 | 3.5.1.54 | RL_RS29570 | -
Urea amidohydrolase | H2O + 2 H+ + Urea -> CO2 + 2 NH3 | cytosol_0 | 3.5.1.5 | RL_RS19240 and RL_RS19255 and RL_RS19265 | -

Genes: RL_RS29570, RL_RS22155, RL_RS22615, RL_RS21430, RL_RS00300, RL_RS27300, RL_RS27305, RL_RS22295, RL_RS02890, RL_RS23260, RL_RS36080, RL_RS02885, RL_RS02315, RL_RS08660, RL_RS21015, RL_RS19240, RL_RS19255, RL_RS19265